One subsystem of Enterobacter-Hormaechei (paromita98/RECONSTRUCTION-OF-GENOME-SCALE-METABOLIC-MODEL), a genome-scale metabolic model of Enterobacter hormaechei: 5 reactions.

1. Benzene-1,2,4-triol:oxygen 1,2-oxidoreductase (decyclizing), EC 1.13.11.37
   O2 + Hydroxyquinol -> 2 H+ + Maleylacetate  (cytosol)

2. 3-oxoadipate:NAD+ oxidoreductase, EC 1.3.1.32
   H+ + NADH + Maleylacetate -> NAD + 3-Oxoadipate  (cytosol)

3. 3-oxoadipate:NADP+ oxidoreductase, EC 1.3.1.32
   H+ + NADPH + Maleylacetate -> NADP + 3-Oxoadipate  (cytosol)

4. Benzene-1,2,4-triol:oxygen 1,2-oxidoreductase (decyclizing), EC 1.13.11.37
   O2 + Hydroxyquinol -> 2 H+ + 3-Hydroxy-cis,cis-muconate  (cytosol)

5. maleylacetate reductase, EC 1.3.1.32
   H+ + NADH + 5-Methylmaleylacetate -> NAD + 2-Methyl-3-oxoadipate  (cytosol)

Subsystem: 4-aminophenol degradation